One subsystem of blankName (QuantitativeBiology/ai-hackathon-humangem), a genome-scale metabolic model of Homo sapiens: 4 reactions and 1 gene.

- 4-hydroxybenzoate + all-trans-decaprenyl-diphosphate => PPi + 3-decaprenyl-4-hydroxybenzoate in the cytosol. MAR20106 (EC 2.5.1.39), encoded by UBIAD1.
- 4-hydroxybenzoate + all-trans-decaprenyl-diphosphate => PPi + 3-decaprenyl-4-hydroxybenzoate in the endoplasmic reticulum. MAR20107 (EC 2.5.1.39), encoded by UBIAD1.
- 4-hydroxybenzoate + all-trans-decaprenyl-diphosphate => PPi + 3-decaprenyl-4-hydroxybenzoate in the Golgi apparatus. MAR20108 (EC 2.5.1.39), encoded by UBIAD1.
- 4-hydroxybenzoate + all-trans-decaprenyl-diphosphate => PPi + 3-decaprenyl-4-hydroxybenzoate in the nucleus. MAR20109 (EC 2.5.1.39), encoded by UBIAD1.

Subsystem: Ubiquinone and other terpenoid-quinone biosynthesis